A KEGG organism pathway
Organism: Centruroides sculpturatus (bark scorpion) (Eukaryotes > Animals > other Arthropods > Chelicerates)
Projected from a reference pathway through KEGG orthologs, so not all of it need apply to this organism.

Reaction sequence 1
(1) Acetyl-[acyl-carrier protein] + Malonyl-[acyl-carrier protein] => Acetoacetyl-[acp]. Acetyl-[acyl-carrier protein] + Malonyl-[acyl-carrier protein] <=> Acetoacetyl-[acp] + CO2 + Acyl-carrier protein (R04355, EC 2.3.1.179, 2.3.1.85). Catalysed by fatty acid synthase, animal type: FASN1 (111635849); 3-oxoacyl-[acyl-carrier-protein] synthase II: 111638709.
(2) Acetoacetyl-[acp] => (3R)-3-Hydroxybutanoyl-[acyl-carrier protein]. (3R)-3-Hydroxybutanoyl-[acyl-carrier protein] + NADP+ <=> Acetoacetyl-[acp] + NADPH + H+ (R04533, EC 2.3.1.85, 1.1.1.-). Catalysed by fatty acid synthase, animal type: FASN1; carbonyl reductase 4 / 3-oxoacyl-[acyl-carrier protein] reductase beta subunit: 111618557.
(3) (3R)-3-Hydroxybutanoyl-[acyl-carrier protein] => But-2-enoyl-[acyl-carrier protein]. (3R)-3-Hydroxybutanoyl-[acyl-carrier protein] <=> But-2-enoyl-[acyl-carrier protein] + H2O (R04428, EC 2.3.1.85, 4.2.1.-). Catalysed by fatty acid synthase, animal type: FASN1; 3-hydroxyacyl-thioester dehydratase, animal type: 111622782.
(4) But-2-enoyl-[acyl-carrier protein] => Butyryl-[acp]. Butyryl-[acp] + NADP+ <=> But-2-enoyl-[acyl-carrier protein] + NADPH + H+ (R04430, EC 2.3.1.85, 1.3.1.-). Catalysed by fatty acid synthase, animal type: FASN1; mitochondrial enoyl-[acyl-carrier protein] reductase / trans-2-enoyl-CoA reductase: 111640018.
(5) Butyryl-[acp] + Malonyl-[acyl-carrier protein] => 3-Oxohexanoyl-[acp]. Butyryl-[acp] + Malonyl-[acyl-carrier protein] <=> 3-Oxohexanoyl-[acp] + CO2 + Acyl-carrier protein (R04952, EC 2.3.1.179, 2.3.1.85). Catalysed by fatty acid synthase, animal type: FASN1; 3-oxoacyl-[acyl-carrier-protein] synthase II: 111638709.
(6) 3-Oxohexanoyl-[acp] => (3R)-3-Hydroxyhexanoyl-[acyl-carrier protein]. (3R)-3-Hydroxyhexanoyl-[acyl-carrier protein] + NADP+ <=> 3-Oxohexanoyl-[acp] + NADPH + H+ (R04953, EC 2.3.1.85, 1.1.1.-). Catalysed by fatty acid synthase, animal type: FASN1; carbonyl reductase 4 / 3-oxoacyl-[acyl-carrier protein] reductase beta subunit: 111618557.
(7) (3R)-3-Hydroxyhexanoyl-[acyl-carrier protein] => trans-Hex-2-enoyl-[acp]. (3R)-3-Hydroxyhexanoyl-[acyl-carrier protein] <=> trans-Hex-2-enoyl-[acp] + H2O (R04954, EC 2.3.1.85, 4.2.1.-). Catalysed by fatty acid synthase, animal type: FASN1; 3-hydroxyacyl-thioester dehydratase, animal type: 111622782.
(8) trans-Hex-2-enoyl-[acp] => Hexanoyl-[acp]. Hexanoyl-[acp] + NADP+ <=> trans-Hex-2-enoyl-[acp] + NADPH + H+ (R04956, EC 2.3.1.85, 1.3.1.-). Catalysed by fatty acid synthase, animal type: FASN1; mitochondrial enoyl-[acyl-carrier protein] reductase / trans-2-enoyl-CoA reductase: 111640018.
(9) Hexanoyl-[acp] + Malonyl-[acyl-carrier protein] => 3-Oxooctanoyl-[acp]. Hexanoyl-[acp] + Malonyl-[acyl-carrier protein] <=> 3-Oxooctanoyl-[acp] + CO2 + Acyl-carrier protein (R04957, EC 2.3.1.179, 2.3.1.85). Catalysed by fatty acid synthase, animal type: FASN1; 3-oxoacyl-[acyl-carrier-protein] synthase II: 111638709.
(10) 3-Oxooctanoyl-[acp] => (3R)-3-Hydroxyoctanoyl-[acyl-carrier protein]. (3R)-3-Hydroxyoctanoyl-[acyl-carrier protein] + NADP+ <=> 3-Oxooctanoyl-[acp] + NADPH + H+ (R04536, EC 2.3.1.85, 1.1.1.-). Catalysed by fatty acid synthase, animal type: FASN1; carbonyl reductase 4 / 3-oxoacyl-[acyl-carrier protein] reductase beta subunit: 111618557.
(11) (3R)-3-Hydroxyoctanoyl-[acyl-carrier protein] => trans-Oct-2-enoyl-[acp]. (3R)-3-Hydroxyoctanoyl-[acyl-carrier protein] <=> trans-Oct-2-enoyl-[acp] + H2O (R04537, EC 2.3.1.85, 4.2.1.-). Catalysed by fatty acid synthase, animal type: FASN1; 3-hydroxyacyl-thioester dehydratase, animal type: 111622782.
(12) trans-Oct-2-enoyl-[acp] => Octanoyl-[acp]. Octanoyl-[acp] + NADP+ <=> trans-Oct-2-enoyl-[acp] + NADPH + H+ (R04959, EC 2.3.1.85, 1.3.1.-). Catalysed by fatty acid synthase, animal type: FASN1; mitochondrial enoyl-[acyl-carrier protein] reductase / trans-2-enoyl-CoA reductase: 111640018.
(13) Octanoyl-[acp] + Malonyl-[acyl-carrier protein] => 3-Oxodecanoyl-[acp]. Octanoyl-[acp] + Malonyl-[acyl-carrier protein] <=> 3-Oxodecanoyl-[acp] + CO2 + Acyl-carrier protein (R04960, EC 2.3.1.179, 2.3.1.85). Catalysed by fatty acid synthase, animal type: FASN1; 3-oxoacyl-[acyl-carrier-protein] synthase II: 111638709.
(14) 3-Oxodecanoyl-[acp] => (3R)-3-Hydroxydecanoyl-[acyl-carrier protein]. (3R)-3-Hydroxydecanoyl-[acyl-carrier protein] + NADP+ <=> 3-Oxodecanoyl-[acp] + NADPH (R04534, EC 2.3.1.85, 1.1.1.-). Catalysed by fatty acid synthase, animal type: FASN1; carbonyl reductase 4 / 3-oxoacyl-[acyl-carrier protein] reductase beta subunit: 111618557.
(15) (3R)-3-Hydroxydecanoyl-[acyl-carrier protein] => trans-Dec-2-enoyl-[acp]. (3R)-3-Hydroxydecanoyl-[acyl-carrier protein] <=> trans-Dec-2-enoyl-[acp] + H2O (R04535, EC 2.3.1.85, 4.2.1.-). Catalysed by fatty acid synthase, animal type: FASN1; 3-hydroxyacyl-thioester dehydratase, animal type: 111622782.
(16) trans-Dec-2-enoyl-[acp] => Decanoyl-[acp]. Decanoyl-[acp] + NADP+ <=> trans-Dec-2-enoyl-[acp] + NADPH + H+ (R04962, EC 2.3.1.85, 1.3.1.-). Catalysed by fatty acid synthase, animal type: FASN1; mitochondrial enoyl-[acyl-carrier protein] reductase / trans-2-enoyl-CoA reductase: 111640018.
(17) Decanoyl-[acp] + Malonyl-[acyl-carrier protein] => 3-Oxododecanoyl-[acp]. Decanoyl-[acp] + Malonyl-[acyl-carrier protein] <=> 3-Oxododecanoyl-[acp] + CO2 + Acyl-carrier protein (R04963, EC 2.3.1.179, 2.3.1.85). Catalysed by fatty acid synthase, animal type: FASN1; 3-oxoacyl-[acyl-carrier-protein] synthase II: 111638709.
(18) 3-Oxododecanoyl-[acp] => (3R)-3-Hydroxydodecanoyl-[acyl-carrier protein]. (3R)-3-Hydroxydodecanoyl-[acyl-carrier protein] + NADP+ <=> 3-Oxododecanoyl-[acp] + NADPH + H+ (R04964, EC 2.3.1.85, 1.1.1.-). Catalysed by fatty acid synthase, animal type: FASN1; carbonyl reductase 4 / 3-oxoacyl-[acyl-carrier protein] reductase beta subunit: 111618557.
(19) (3R)-3-Hydroxydodecanoyl-[acyl-carrier protein] => trans-Dodec-2-enoyl-[acp]. (3R)-3-Hydroxydodecanoyl-[acyl-carrier protein] <=> trans-Dodec-2-enoyl-[acp] + H2O (R04965, EC 2.3.1.85, 4.2.1.-). Catalysed by fatty acid synthase, animal type: FASN1; 3-hydroxyacyl-thioester dehydratase, animal type: 111622782.
(20) trans-Dodec-2-enoyl-[acp] => Dodecanoyl-[acyl-carrier protein]. Dodecanoyl-[acyl-carrier protein] + NADP+ <=> trans-Dodec-2-enoyl-[acp] + NADPH + H+ (R04725, EC 2.3.1.85, 1.3.1.-). Catalysed by fatty acid synthase, animal type: FASN1; mitochondrial enoyl-[acyl-carrier protein] reductase / trans-2-enoyl-CoA reductase: 111640018.
(21) Dodecanoyl-[acyl-carrier protein] + Malonyl-[acyl-carrier protein] => 3-Oxotetradecanoyl-[acp]. Dodecanoyl-[acyl-carrier protein] + Malonyl-[acyl-carrier protein] <=> 3-Oxotetradecanoyl-[acp] + CO2 + Acyl-carrier protein (R04726, EC 2.3.1.179, 2.3.1.85). Catalysed by fatty acid synthase, animal type: FASN1; 3-oxoacyl-[acyl-carrier-protein] synthase II: 111638709.
(22) 3-Oxotetradecanoyl-[acp] => (3R)-3-Hydroxytetradecanoyl-[acyl-carrier protein]. (3R)-3-Hydroxytetradecanoyl-[acyl-carrier protein] + NADP+ <=> 3-Oxotetradecanoyl-[acp] + NADPH + H+ (R04566, EC 2.3.1.85, 1.1.1.-). Catalysed by fatty acid synthase, animal type: FASN1; carbonyl reductase 4 / 3-oxoacyl-[acyl-carrier protein] reductase beta subunit: 111618557.
(23) (3R)-3-Hydroxytetradecanoyl-[acyl-carrier protein] => trans-Tetradec-2-enoyl-[acp]. (3R)-3-Hydroxytetradecanoyl-[acyl-carrier protein] <=> trans-Tetradec-2-enoyl-[acp] + H2O (R04568, EC 2.3.1.85, 4.2.1.-). Catalysed by fatty acid synthase, animal type: FASN1; 3-hydroxyacyl-thioester dehydratase, animal type: 111622782.
(24) trans-Tetradec-2-enoyl-[acp] => Tetradecanoyl-[acp]. Tetradecanoyl-[acp] + NADP+ <=> trans-Tetradec-2-enoyl-[acp] + NADPH + H+ (R04967, EC 2.3.1.85, 1.3.1.-). Catalysed by fatty acid synthase, animal type: FASN1; mitochondrial enoyl-[acyl-carrier protein] reductase / trans-2-enoyl-CoA reductase: 111640018.
(25) Tetradecanoyl-[acp] + Malonyl-[acyl-carrier protein] => 3-Oxohexadecanoyl-[acp]. Tetradecanoyl-[acp] + Malonyl-[acyl-carrier protein] <=> 3-Oxohexadecanoyl-[acp] + CO2 + Acyl-carrier protein (R04968, EC 2.3.1.179, 2.3.1.85). Catalysed by fatty acid synthase, animal type: FASN1; 3-oxoacyl-[acyl-carrier-protein] synthase II: 111638709.
(26) 3-Oxohexadecanoyl-[acp] => (3R)-3-Hydroxypalmitoyl-[acyl-carrier protein]. (3R)-3-Hydroxypalmitoyl-[acyl-carrier protein] + NADP+ <=> 3-Oxohexadecanoyl-[acp] + NADPH + H+ (R04543, EC 2.3.1.85, 1.1.1.-). Catalysed by fatty acid synthase, animal type: FASN1; carbonyl reductase 4 / 3-oxoacyl-[acyl-carrier protein] reductase beta subunit: 111618557.
(27) (3R)-3-Hydroxypalmitoyl-[acyl-carrier protein] => trans-Hexadec-2-enoyl-[acp]. (3R)-3-Hydroxypalmitoyl-[acyl-carrier protein] <=> trans-Hexadec-2-enoyl-[acp] + H2O (R04544, EC 2.3.1.85, 4.2.1.-). Catalysed by fatty acid synthase, animal type: FASN1; 3-hydroxyacyl-thioester dehydratase, animal type: 111622782.
(28) trans-Hexadec-2-enoyl-[acp] => Hexadecanoyl-[acp]. Hexadecanoyl-[acp] + NADP+ <=> trans-Hexadec-2-enoyl-[acp] + NADPH + H+ (R04970, EC 2.3.1.85, 1.3.1.-). Catalysed by fatty acid synthase, animal type: FASN1; mitochondrial enoyl-[acyl-carrier protein] reductase / trans-2-enoyl-CoA reductase: 111640018.

Reaction sequence 2
(1) Palmitoyl-CoA => trans-Hexadec-2-enoyl-CoA. Palmitoyl-CoA + FAD <=> trans-Hexadec-2-enoyl-CoA + FADH2 (R01279, EC 1.3.8.7, 1.3.8.9). Catalysed by acyl-CoA dehydrogenase: Mcad (111624924); very long chain acyl-CoA dehydrogenase: Acadvl (111630174).
(2) trans-Hexadec-2-enoyl-CoA <=> (S)-3-Hydroxyhexadecanoyl-CoA. (S)-3-Hydroxyhexadecanoyl-CoA <=> trans-Hexadec-2-enoyl-CoA + H2O (R04738, EC 4.2.1.17). Catalysed by enoyl-CoA hydratase: 111620854; enoyl-CoA hydratase / long-chain 3-hydroxyacyl-CoA dehydrogenase: Mtpalpha (111616495).
(3) (S)-3-Hydroxyhexadecanoyl-CoA <=> 3-Oxopalmitoyl-CoA. (S)-3-Hydroxyhexadecanoyl-CoA + NAD+ <=> 3-Oxopalmitoyl-CoA + NADH + H+ (R04737, EC 1.1.1.211, 1.1.1.35). Catalysed by 3-hydroxyacyl-CoA dehydrogenase: 111633100; enoyl-CoA hydratase / long-chain 3-hydroxyacyl-CoA dehydrogenase: Mtpalpha.
(4) 3-Oxopalmitoyl-CoA <=> Tetradecanoyl-CoA + Acetyl-CoA. Tetradecanoyl-CoA + Acetyl-CoA <=> CoA + 3-Oxopalmitoyl-CoA (R03991, EC 2.3.1.16). Catalysed by acetyl-CoA acyltransferase 2: yip2 (111618050); acetyl-CoA acyltransferase: Mtpbeta (111635280).
(5) Tetradecanoyl-CoA => trans-Tetradec-2-enoyl-CoA. Tetradecanoyl-CoA + FAD <=> trans-Tetradec-2-enoyl-CoA + FADH2 (R03990, EC 1.3.8.7, 1.3.8.9). Catalysed by acyl-CoA dehydrogenase: Mcad; very long chain acyl-CoA dehydrogenase: Acadvl.
(6) trans-Tetradec-2-enoyl-CoA <=> (S)-3-Hydroxytetradecanoyl-CoA. (S)-3-Hydroxytetradecanoyl-CoA <=> trans-Tetradec-2-enoyl-CoA + H2O (R04740, EC 4.2.1.17). Catalysed by enoyl-CoA hydratase: 111620854; enoyl-CoA hydratase / long-chain 3-hydroxyacyl-CoA dehydrogenase: Mtpalpha.
(7) (S)-3-Hydroxytetradecanoyl-CoA <=> 3-Oxotetradecanoyl-CoA. (S)-3-Hydroxytetradecanoyl-CoA + NAD+ <=> 3-Oxotetradecanoyl-CoA + NADH (R04739, EC 1.1.1.211, 1.1.1.35). Catalysed by 3-hydroxyacyl-CoA dehydrogenase: 111633100; enoyl-CoA hydratase / long-chain 3-hydroxyacyl-CoA dehydrogenase: Mtpalpha.
(8) 3-Oxotetradecanoyl-CoA <=> Lauroyl-CoA + Acetyl-CoA. Lauroyl-CoA + Acetyl-CoA <=> CoA + 3-Oxotetradecanoyl-CoA (R03858, EC 2.3.1.16). Catalysed by acetyl-CoA acyltransferase 2: yip2; acetyl-CoA acyltransferase: Mtpbeta.
(9) Lauroyl-CoA => 2-trans-Dodecenoyl-CoA. Lauroyl-CoA + FAD <=> 2-trans-Dodecenoyl-CoA + FADH2 (R03857, EC 1.3.8.7). Catalysed by acyl-CoA dehydrogenase: Mcad.
(10) 2-trans-Dodecenoyl-CoA <=> (S)-3-Hydroxydodecanoyl-CoA. (S)-3-Hydroxydodecanoyl-CoA <=> 2-trans-Dodecenoyl-CoA + H2O (R04170, EC 4.2.1.17). Catalysed by enoyl-CoA hydratase: 111620854; enoyl-CoA hydratase / long-chain 3-hydroxyacyl-CoA dehydrogenase: Mtpalpha.
(11) (S)-3-Hydroxydodecanoyl-CoA <=> 3-Oxododecanoyl-CoA. (S)-3-Hydroxydodecanoyl-CoA + NAD+ <=> 3-Oxododecanoyl-CoA + NADH + H+ (R04741, EC 1.1.1.211, 1.1.1.35). Catalysed by 3-hydroxyacyl-CoA dehydrogenase: 111633100; enoyl-CoA hydratase / long-chain 3-hydroxyacyl-CoA dehydrogenase: Mtpalpha.
(12) 3-Oxododecanoyl-CoA <=> Decanoyl-CoA + Acetyl-CoA. Decanoyl-CoA + Acetyl-CoA <=> CoA + 3-Oxododecanoyl-CoA (R04742, EC 2.3.1.16). Catalysed by acetyl-CoA acyltransferase 2: yip2; acetyl-CoA acyltransferase: Mtpbeta.
(13) Decanoyl-CoA => trans-Dec-2-enoyl-CoA. Decanoyl-CoA + FAD <=> trans-Dec-2-enoyl-CoA + FADH2 (R04754, EC 1.3.8.7). Catalysed by acyl-CoA dehydrogenase: Mcad.
(14) trans-Dec-2-enoyl-CoA <=> (S)-Hydroxydecanoyl-CoA. (S)-Hydroxydecanoyl-CoA <=> trans-Dec-2-enoyl-CoA + H2O (R04744, EC 4.2.1.17). Catalysed by enoyl-CoA hydratase: 111620854; enoyl-CoA hydratase / long-chain 3-hydroxyacyl-CoA dehydrogenase: Mtpalpha.
(15) (S)-Hydroxydecanoyl-CoA <=> 3-Oxodecanoyl-CoA. (S)-Hydroxydecanoyl-CoA + NAD+ <=> 3-Oxodecanoyl-CoA + NADH + H+ (R04743, EC 1.1.1.211, 1.1.1.35). Catalysed by 3-hydroxyacyl-CoA dehydrogenase: 111633100; enoyl-CoA hydratase / long-chain 3-hydroxyacyl-CoA dehydrogenase: Mtpalpha.
(16) 3-Oxodecanoyl-CoA <=> Octanoyl-CoA + Acetyl-CoA. Octanoyl-CoA + Acetyl-CoA <=> CoA + 3-Oxodecanoyl-CoA (R03778, EC 2.3.1.16). Catalysed by acetyl-CoA acyltransferase 2: yip2; acetyl-CoA acyltransferase: Mtpbeta.
(17) Octanoyl-CoA => trans-Oct-2-enoyl-CoA. Octanoyl-CoA + FAD <=> trans-Oct-2-enoyl-CoA + FADH2 (R03777, EC 1.3.8.7). Catalysed by acyl-CoA dehydrogenase: Mcad.
(18) trans-Oct-2-enoyl-CoA <=> (S)-3-Hydroxyoctanoyl-CoA. (S)-3-Hydroxyoctanoyl-CoA <=> trans-Oct-2-enoyl-CoA + H2O (R04746, EC 4.2.1.17). Catalysed by enoyl-CoA hydratase: 111620854; enoyl-CoA hydratase / long-chain 3-hydroxyacyl-CoA dehydrogenase: Mtpalpha.
(19) (S)-3-Hydroxyoctanoyl-CoA <=> 3-Oxooctanoyl-CoA. (S)-3-Hydroxyoctanoyl-CoA + NAD+ <=> 3-Oxooctanoyl-CoA + NADH + H+ (R04745, EC 1.1.1.211, 1.1.1.35). Catalysed by 3-hydroxyacyl-CoA dehydrogenase: 111633100; enoyl-CoA hydratase / long-chain 3-hydroxyacyl-CoA dehydrogenase: Mtpalpha.
(20) 3-Oxooctanoyl-CoA <=> Hexanoyl-CoA + Acetyl-CoA. Hexanoyl-CoA + Acetyl-CoA <=> CoA + 3-Oxooctanoyl-CoA (R04747, EC 2.3.1.16). Catalysed by acetyl-CoA acyltransferase 2: yip2; acetyl-CoA acyltransferase: Mtpbeta.
(21) Hexanoyl-CoA => trans-Hex-2-enoyl-CoA. Hexanoyl-CoA + FAD <=> trans-Hex-2-enoyl-CoA + FADH2 (R04751, EC 1.3.8.1, 1.3.8.5, 1.3.8.7). Catalysed by butyryl-CoA dehydrogenase: Arc42 (111616279); acyl-CoA dehydrogenase: Mcad; short-chain 2-methylacyl-CoA dehydrogenase: 111633258.
(22) trans-Hex-2-enoyl-CoA <=> (S)-Hydroxyhexanoyl-CoA. (S)-Hydroxyhexanoyl-CoA <=> trans-Hex-2-enoyl-CoA + H2O (R04749, EC 4.2.1.17). Catalysed by enoyl-CoA hydratase: 111620854; enoyl-CoA hydratase / long-chain 3-hydroxyacyl-CoA dehydrogenase: Mtpalpha.
(23) (S)-Hydroxyhexanoyl-CoA <=> 3-Oxohexanoyl-CoA. (S)-Hydroxyhexanoyl-CoA + NAD+ <=> 3-Oxohexanoyl-CoA + NADH + H+ (R04748, EC 1.1.1.211, 1.1.1.35). Catalysed by 3-hydroxyacyl-CoA dehydrogenase: 111633100; enoyl-CoA hydratase / long-chain 3-hydroxyacyl-CoA dehydrogenase: Mtpalpha.
(24) 3-Oxohexanoyl-CoA <=> Butanoyl-CoA + Acetyl-CoA. Acetyl-CoA + Butanoyl-CoA <=> CoA + 3-Oxohexanoyl-CoA (R01177, EC 2.3.1.16, 2.3.1.9). Catalysed by acetyl-CoA C-acetyltransferase: 111612789, 111612790, Acat1 (111632862); acetyl-CoA acyltransferase 2: yip2; acetyl-CoA acyltransferase: Mtpbeta.
(25) Butanoyl-CoA <=> Crotonoyl-CoA. Butanoyl-CoA + FAD <=> FADH2 + Crotonoyl-CoA (R01175, EC 1.3.8.1, 1.3.8.7). Catalysed by butyryl-CoA dehydrogenase: Arc42; acyl-CoA dehydrogenase: Mcad; short-chain 2-methylacyl-CoA dehydrogenase: 111633258.
(26) Crotonoyl-CoA <=> (S)-3-Hydroxybutanoyl-CoA. (S)-3-Hydroxybutanoyl-CoA <=> Crotonoyl-CoA + H2O (R03026, EC 4.2.1.17). Catalysed by enoyl-CoA hydratase: 111620854; enoyl-CoA hydratase / long-chain 3-hydroxyacyl-CoA dehydrogenase: Mtpalpha.
(27) (S)-3-Hydroxybutanoyl-CoA <=> Acetoacetyl-CoA. (S)-3-Hydroxybutanoyl-CoA + NAD+ <=> Acetoacetyl-CoA + NADH + H+ (R01975, EC 1.1.1.35). Catalysed by 3-hydroxyacyl-CoA dehydrogenase: 111633100.
(28) Acetoacetyl-CoA <=> Acetyl-CoA. 2 Acetyl-CoA <=> CoA + Acetoacetyl-CoA (R00238, EC 2.3.1.16, 2.3.1.9). Catalysed by acetyl-CoA C-acetyltransferase: 111612789, 111612790, Acat1; acetyl-CoA acyltransferase 2: yip2; acetyl-CoA acyltransferase: Mtpbeta.

Reaction sequence 3
(1) Acyl-CoA + Acetyl-CoA => 3-Oxoacyl-CoA. Acyl-CoA + Acetyl-CoA <=> CoA + 3-Oxoacyl-CoA (R00391, EC 2.3.1.16). Catalysed by acetyl-CoA acyltransferase 2: yip2; acetyl-CoA acyltransferase: Mtpbeta.
(2) 3-Oxoacyl-CoA => (3S)-3-Hydroxyacyl-CoA. (3S)-3-Hydroxyacyl-CoA + NAD+ <=> 3-Oxoacyl-CoA + NADH + H+ (R01778, EC 1.1.1.211, 1.1.1.35). Catalysed by 3-hydroxyacyl-CoA dehydrogenase: 111633100; enoyl-CoA hydratase / long-chain 3-hydroxyacyl-CoA dehydrogenase: Mtpalpha.
(3) (3S)-3-Hydroxyacyl-CoA => trans-2,3-Dehydroacyl-CoA. (3S)-3-Hydroxyacyl-CoA <=> trans-2,3-Dehydroacyl-CoA + H2O (R02685, EC 4.2.1.17). Catalysed by enoyl-CoA hydratase: 111620854; enoyl-CoA hydratase / long-chain 3-hydroxyacyl-CoA dehydrogenase: Mtpalpha.
(4) trans-2,3-Dehydroacyl-CoA => Acyl-CoA. Acyl-CoA + NADP+ <=> trans-2,3-Dehydroacyl-CoA + NADPH + H+ (R07162, EC 1.3.1.38). Catalysed by mitochondrial enoyl-[acyl-carrier protein] reductase / trans-2-enoyl-CoA reductase: 111640018.
(5) From the substrate of step 1: Butanoyl-CoA + Acetyl-CoA <=> 3-Oxohexanoyl-CoA. Reaction R01177 (111612789, 111612790, Acat1, yip2, Mtpbeta), as in step 24 of reaction sequence 2.
(6) 3-Oxohexanoyl-CoA <=> (S)-Hydroxyhexanoyl-CoA. Reaction R04748 (111633100, Mtpalpha), as in step 23 of reaction sequence 2.
(7) (S)-Hydroxyhexanoyl-CoA <=> trans-Hex-2-enoyl-CoA. Reaction R04749 (111620854, Mtpalpha), as in step 22 of reaction sequence 2.
(8) trans-Hex-2-enoyl-CoA => Hexanoyl-CoA. trans-Hex-2-enoyl-CoA + NADPH + H+ <=> Hexanoyl-CoA + NADP+ (R06985, EC 1.3.1.38). Catalysed by mitochondrial enoyl-[acyl-carrier protein] reductase / trans-2-enoyl-CoA reductase: 111640018.
(9) Hexanoyl-CoA + Acetyl-CoA <=> 3-Oxooctanoyl-CoA. Reaction R04747 (yip2, Mtpbeta), as in step 20 of reaction sequence 2.
(10) 3-Oxooctanoyl-CoA <=> (S)-3-Hydroxyoctanoyl-CoA. Reaction R04745 (111633100, Mtpalpha), as in step 19 of reaction sequence 2.
(11) (S)-3-Hydroxyoctanoyl-CoA <=> trans-Oct-2-enoyl-CoA. Reaction R04746 (111620854, Mtpalpha), as in step 18 of reaction sequence 2.
(12) trans-Oct-2-enoyl-CoA => Octanoyl-CoA. Octanoyl-CoA + NADP+ <=> trans-Oct-2-enoyl-CoA + NADPH + H+ (R03776, EC 1.3.1.38). Catalysed by mitochondrial enoyl-[acyl-carrier protein] reductase / trans-2-enoyl-CoA reductase: 111640018.
(13) Octanoyl-CoA + Acetyl-CoA <=> 3-Oxodecanoyl-CoA. Reaction R03778 (yip2, Mtpbeta), as in step 16 of reaction sequence 2.
(14) 3-Oxodecanoyl-CoA <=> (S)-Hydroxydecanoyl-CoA. Reaction R04743 (111633100, Mtpalpha), as in step 15 of reaction sequence 2.
(15) (S)-Hydroxydecanoyl-CoA <=> trans-Dec-2-enoyl-CoA. Reaction R04744 (111620854, Mtpalpha), as in step 14 of reaction sequence 2.
(16) trans-Dec-2-enoyl-CoA => Decanoyl-CoA. Decanoyl-CoA + NADP+ <=> trans-Dec-2-enoyl-CoA + NADPH + H+ (R04753, EC 1.3.1.38). Catalysed by mitochondrial enoyl-[acyl-carrier protein] reductase / trans-2-enoyl-CoA reductase: 111640018.
(17) Decanoyl-CoA + Acetyl-CoA <=> 3-Oxododecanoyl-CoA. Reaction R04742 (yip2, Mtpbeta), as in step 12 of reaction sequence 2.
(18) 3-Oxododecanoyl-CoA <=> (S)-3-Hydroxydodecanoyl-CoA. Reaction R04741 (111633100, Mtpalpha), as in step 11 of reaction sequence 2.
(19) (S)-3-Hydroxydodecanoyl-CoA <=> 2-trans-Dodecenoyl-CoA. Reaction R04170 (111620854, Mtpalpha), as in step 10 of reaction sequence 2.
(20) 2-trans-Dodecenoyl-CoA => Lauroyl-CoA. Lauroyl-CoA + NADP+ <=> 2-trans-Dodecenoyl-CoA + NADPH + H+ (R03856, EC 1.3.1.38). Catalysed by mitochondrial enoyl-[acyl-carrier protein] reductase / trans-2-enoyl-CoA reductase: 111640018.
(21) Lauroyl-CoA + Acetyl-CoA <=> 3-Oxotetradecanoyl-CoA. Reaction R03858 (yip2, Mtpbeta), as in step 8 of reaction sequence 2.
(22) 3-Oxotetradecanoyl-CoA <=> (S)-3-Hydroxytetradecanoyl-CoA. Reaction R04739 (111633100, Mtpalpha), as in step 7 of reaction sequence 2.
(23) (S)-3-Hydroxytetradecanoyl-CoA <=> trans-Tetradec-2-enoyl-CoA. Reaction R04740 (111620854, Mtpalpha), as in step 6 of reaction sequence 2.
(24) trans-Tetradec-2-enoyl-CoA => Tetradecanoyl-CoA. Tetradecanoyl-CoA + NADP+ <=> trans-Tetradec-2-enoyl-CoA + NADPH + H+ (R03989, EC 1.3.1.38). Catalysed by mitochondrial enoyl-[acyl-carrier protein] reductase / trans-2-enoyl-CoA reductase: 111640018.
(25) Tetradecanoyl-CoA + Acetyl-CoA <=> 3-Oxopalmitoyl-CoA. Reaction R03991 (yip2, Mtpbeta), as in step 4 of reaction sequence 2.
(26) 3-Oxopalmitoyl-CoA <=> (S)-3-Hydroxyhexadecanoyl-CoA. Reaction R04737 (111633100, Mtpalpha), as in step 3 of reaction sequence 2.
(27) (S)-3-Hydroxyhexadecanoyl-CoA <=> trans-Hexadec-2-enoyl-CoA. Reaction R04738 (111620854, Mtpalpha), as in step 2 of reaction sequence 2.
(28) trans-Hexadec-2-enoyl-CoA => Palmitoyl-CoA. Palmitoyl-CoA + NADP+ <=> trans-Hexadec-2-enoyl-CoA + NADPH + H+ (R01278, EC 1.3.1.38). Catalysed by mitochondrial enoyl-[acyl-carrier protein] reductase / trans-2-enoyl-CoA reductase: 111640018.

Reaction sequence 4
(1) Acetyl-CoA => Malonyl-CoA. ATP + Acetyl-CoA + HCO3- <=> ADP + Orthophosphate + Malonyl-CoA (R00742, EC 6.4.1.2). Catalysed by acetyl-CoA carboxylase / biotin carboxylase 1: ACC (111624545).
(2) Malonyl-CoA => Malonyl-[acyl-carrier protein]. Malonyl-CoA + Acyl-carrier protein <=> CoA + Malonyl-[acyl-carrier protein] (R01626, EC 2.3.1.39, 2.3.1.85). Catalysed by [acyl-carrier-protein] S-malonyltransferase: 111634399; fatty acid synthase, animal type: FASN1.
(3) From the substrate of step 1: Acetyl-CoA => Acetyl-[acyl-carrier protein]. Acetyl-CoA + Acyl-carrier protein <=> CoA + Acetyl-[acyl-carrier protein] (R01624, EC 2.3.1.85). Catalysed by fatty acid synthase, animal type: FASN1.
(4) Acetyl-[acyl-carrier protein] + Malonyl-[acyl-carrier protein] => Acetoacetyl-[acp]. Reaction R04355 (FASN1, 111638709), as in step 1 of reaction sequence 1.

Further reactions
- (6Z,9Z,12Z,15Z,18Z,21Z)-3-Oxotetracosahexaenoyl-CoA => (4Z,7Z,10Z,13Z,16Z,19Z)-Docosahexaenoyl-CoA. (4Z,7Z,10Z,13Z,16Z,19Z)-Docosahexaenoyl-CoA + Acetyl-CoA <=> CoA + (6Z,9Z,12Z,15Z,18Z,21Z)-3-Oxotetracosahexaenoyl-CoA (R07937, EC 2.3.1.176). Catalysed by sterol carrier protein 2: 111639045.
- (6Z,9Z,12Z,15Z,18Z)-3-Oxotetracosapentaenoyl-CoA => (4Z,7Z,10Z,13Z,16Z)-Docosapentaenoyl-CoA. (4Z,7Z,10Z,13Z,16Z)-Docosapentaenoyl-CoA + Acetyl-CoA <=> CoA + (6Z,9Z,12Z,15Z,18Z)-3-Oxotetracosapentaenoyl-CoA (R07953, EC 2.3.1.176). Catalysed by sterol carrier protein 2: 111639045.
- Hexadecanoic acid => Palmitoyl-CoA. ATP + Hexadecanoic acid + CoA <=> AMP + Palmitoyl-CoA + Diphosphate (R01280, EC 6.2.1.3). Catalysed by long-chain-fatty-acid---CoA ligase: 111612921, 111617057, 111622093, 111625377, 111629429, 111634504, 111634510, 111638840.
- Hexadecanoyl-[acp] => Hexadecanoic acid. Hexadecanoyl-[acp] + H2O <=> Acyl-carrier protein + Hexadecanoic acid (R01706, EC 2.3.1.85). Catalysed by fatty acid synthase, animal type: FASN1.
- Hexadecanoyl-[acp] => 3-Oxostearoyl-[acp]. Hexadecanoyl-[acp] + Malonyl-[acyl-carrier protein] <=> 3-Oxostearoyl-[acp] + Acyl-carrier protein + CO2 (R07762, EC 2.3.1.179, 2.3.1.199). Catalysed by 3-oxoacyl-[acyl-carrier-protein] synthase II: 111638709; elongation of very long chain fatty acids protein 6: 111612681, 111613045, 111613051, 111613052, 111613053, 111613146, 111613458, 111613961, 111613962, 111613963, 111615533, 111615541, 111615550, 111617236, 111617272, 111621873, 111622944, 111624075, 111624076, 111624077, 111624078, 111624081, 111624105, 111624107, 111625866, 111625867, 111625869, 111625870, 111625871, 111629351, 111630684, 111633785, 111633786, 111633787, 111633788, 111633790, 111633791, 111634279, 111634284, 111634286, 111636240, 111636803, 111637266, 111637375.
- Palmitoyl-CoA => Hexadecanoic acid. Palmitoyl-CoA + H2O <=> CoA + Hexadecanoic acid (R01274, EC 3.1.2.22). Catalysed by palmitoyl-protein thioesterase: 111618206, Ppt1 (111629848).
- Palmitoyl-CoA => 3-Oxostearoyl-CoA. Malonyl-CoA + Palmitoyl-CoA <=> 3-Oxostearoyl-CoA + CoA + CO2 (R07758, EC 2.3.1.199). Catalysed by elongation of very long chain fatty acids protein 6: 111612681, 111613045, 111613051, 111613052, 111613053, 111613146, 111613458, 111613961, 111613962, 111613963, 111615533, 111615541, 111615550, 111617236, 111617272, 111621873, 111622944, 111624075, 111624076, 111624077, 111624078, 111624081, 111624105, 111624107, 111625866, 111625867, 111625869, 111625870, 111625871, 111629351, 111630684, 111633785, 111633786, 111633787, 111633788, 111633790, 111633791, 111634279, 111634284, 111634286, 111636240, 111636803, 111637266, 111637375.
- 3-Oxostearoyl-CoA => 3-Hydroxyoctadecanoyl-CoA. 3-Oxostearoyl-CoA + NADPH + H+ <=> 3-Hydroxyoctadecanoyl-CoA + NADP+ (R07759, EC 1.1.1.330). Catalysed by 17beta-estradiol 17-dehydrogenase / very-long-chain 3-oxoacyl-CoA reductase: 111614689, 111614862, 111638130, 111638132, 111642070.
- 3-Hydroxyoctadecanoyl-CoA => (2E)-Octadecenoyl-CoA. 3-Hydroxyoctadecanoyl-CoA <=> (2E)-Octadecenoyl-CoA + H2O (R07760, EC 4.2.1.134). Catalysed by very-long-chain (3R)-3-hydroxyacyl-CoA dehydratase: Hacd2 (111624268), Hacd1 (111625510).
- (2E)-Octadecenoyl-CoA => Stearoyl-CoA. (2E)-Octadecenoyl-CoA + NADPH + H+ <=> Stearoyl-CoA + NADP+ (R07761, EC 1.3.1.93). Catalysed by very-long-chain enoyl-CoA reductase: 111624912, 111629930.
- Links Stearoyl-CoA and Oleoyl-CoA. Stearoyl-CoA + 2 Ferrocytochrome b5 + Oxygen + 2 H+ <=> Oleoyl-CoA + 2 Ferricytochrome b5 + 2 H2O (R02222, EC 1.14.19.1). Catalysed by stearoyl-CoA desaturase (Delta-9 desaturase): 111625234, 111625247, 111629094, 111629099, 111629101, 111629102, 111640048, 111640049, 111640064.
- L-Palmitoylcarnitine => Palmitoyl-CoA. Palmitoyl-CoA + L-Carnitine <=> CoA + L-Palmitoylcarnitine (R01923, EC 2.3.1.21). Catalysed by carnitine O-palmitoyltransferase 1, liver isoform: 111626040, 111626488, whd (111628146); carnitine O-palmitoyltransferase 2: 111628234.
- Malonate => Malonyl-CoA. ATP + Malonate + CoA <=> AMP + Diphosphate + Malonyl-CoA (R12300, EC 6.2.1.76, 6.2.1.-). Catalysed by malonyl-CoA/methylmalonyl-CoA synthetase: 111623736, 111626442, 111626458.

Other genes on the map
- 111631306: putative fatty acid elongation protein 4 [K10248; EC 2.3.1.199]
- 111631295: elongation of very long chain fatty acids protein 4-like isoform X1 [K10249; EC 2.3.1.199]
- 111640797: elongation of very long chain fatty acids protein AAEL008004-like [K10249; EC 2.3.1.199]
- 111625658: elongation of very long chain fatty acids protein AAEL008004-like [K10250; EC 2.3.1.199]
- 111618417: estradiol 17-beta-dehydrogenase 8-like [K13370; EC 1.1.1.62, 1.1.1.239]

The pathway described above: Fatty acid metabolism - Centruroides sculpturatus (bark scorpion)
KEGG pathway cscu01212
Class: Pathway map

Modules complete in this genome
- beta-Oxidation, acyl-CoA synthesis (M00086)
- Fatty acid elongation in endoplasmic reticulum (M00415)
- Fatty acid biosynthesis, initiation (M00082)
- Fatty acid biosynthesis, elongation (M00083)
- Fatty acid elongation in mitochondria (M00085)
- beta-Oxidation (M00087)
- Fatty acid biosynthesis in mitochondria, animals (M00873)
